Pathway: 2-Oxocarboxylic acid metabolism - Corynebacterium endometrii
KEGG pathway cee01210
Organism: Corynebacterium endometrii (Prokaryotes > Bacteria > Actinomycetota > Corynebacterium)
The steps and any description are KEGG's general ones. This genome's genes are matched to them by orthology.
Class: Pathway map

[Valine/isoleucine biosynthesis, pyruvate => valine / 2-oxobutanoate => isoleucine (module M00019, complete in this genome)]
(1) Pyruvate => (S)-2-Acetolactate. (S)-2-Acetolactate + CO2 <=> 2 Pyruvate (R00226, EC 2.2.1.6). Catalysed by acetolactate synthase I/II/III large subunit: ilvB (CENDO_05050); acetolactate synthase I/III small subunit: ilvH (CENDO_05055).
(2) (S)-2-Acetolactate <=> 3-Hydroxy-3-methyl-2-oxobutanoic acid (R05071, EC 1.1.1.86). Catalysed by ketol-acid reductoisomerase: ilvC (CENDO_05060).
(3) 3-Hydroxy-3-methyl-2-oxobutanoic acid => (R)-2,3-Dihydroxy-3-methylbutanoate. (R)-2,3-Dihydroxy-3-methylbutanoate + NADP+ <=> 3-Hydroxy-3-methyl-2-oxobutanoic acid + NADPH + H+ (R04440, EC 1.1.1.86). Catalysed by ketol-acid reductoisomerase: ilvC.
  Alternative to steps 2-3: (S)-2-Acetolactate => (R)-2,3-Dihydroxy-3-methylbutanoate. (R)-2,3-Dihydroxy-3-methylbutanoate + NADP+ <=> (S)-2-Acetolactate + NADPH + H+ (R04439, EC 1.1.1.86). Catalysed by ketol-acid reductoisomerase: ilvC.
(4) (R)-2,3-Dihydroxy-3-methylbutanoate => 3-Methyl-2-oxobutanoic acid. (R)-2,3-Dihydroxy-3-methylbutanoate <=> 3-Methyl-2-oxobutanoic acid + H2O (R04441, EC 4.2.1.9). Catalysed by dihydroxy-acid dehydratase: ilvD (CENDO_05040).
(5) 3-Methyl-2-oxobutanoic acid <=> L-Valine. L-Valine + 2-Oxoglutarate <=> 3-Methyl-2-oxobutanoic acid + L-Glutamate (R01214, EC 2.6.1.42). Catalysed by branched-chain amino acid aminotransferase: ilvE1 (CENDO_07825).
(6) New starting compound: 2-Oxobutanoate => (S)-2-Aceto-2-hydroxybutanoate. Pyruvate + 2-Oxobutanoate <=> (S)-2-Aceto-2-hydroxybutanoate + CO2 (R08648, EC 2.2.1.6). Catalysed by acetolactate synthase I/II/III large subunit: ilvB; acetolactate synthase I/III small subunit: ilvH.
(7) (S)-2-Aceto-2-hydroxybutanoate <=> (R)-3-Hydroxy-3-methyl-2-oxopentanoate (R05069, EC 1.1.1.86). Catalysed by ketol-acid reductoisomerase: ilvC.
(8) (R)-3-Hydroxy-3-methyl-2-oxopentanoate => (R)-2,3-Dihydroxy-3-methylpentanoate. (R)-2,3-Dihydroxy-3-methylpentanoate + NADP+ <=> (R)-3-Hydroxy-3-methyl-2-oxopentanoate + NADPH + H+ (R05068, EC 1.1.1.86). Catalysed by ketol-acid reductoisomerase: ilvC.
(9) (R)-2,3-Dihydroxy-3-methylpentanoate => (S)-3-Methyl-2-oxopentanoic acid. (R)-2,3-Dihydroxy-3-methylpentanoate <=> (S)-3-Methyl-2-oxopentanoic acid + H2O (R05070, EC 4.2.1.9). Catalysed by dihydroxy-acid dehydratase: ilvD.
(10) (S)-3-Methyl-2-oxopentanoic acid <=> L-Isoleucine. L-Isoleucine + 2-Oxoglutarate <=> (S)-3-Methyl-2-oxopentanoic acid + L-Glutamate (R02199, EC 2.6.1.42). Catalysed by branched-chain amino acid aminotransferase: ilvE1.

[Citrate cycle, first carbon oxidation, oxaloacetate => 2-oxoglutarate (module M00010, complete in this genome)]
(1) Oxaloacetate + Acetyl-CoA => Citrate. Citrate + CoA <=> Acetyl-CoA + H2O + Oxaloacetate (R00351, EC 2.3.3.1, 2.3.3.5). Catalysed by citrate synthase: gltA2 (CENDO_03310); 2-methylcitrate synthase: prpC2 (CENDO_02560).
(2) Citrate => Isocitrate. Citrate <=> cis-Aconitate + H2O (R01325, EC 4.2.1.3). Catalysed by aconitate hydratase: acn (CENDO_05910). Then: Isocitrate <=> cis-Aconitate + H2O (R01900, EC 4.2.1.3). Catalysed by aconitate hydratase: acn. Alternatively: Citrate <=> Isocitrate (R01324, EC 4.2.1.3). Catalysed by aconitate hydratase: acn.
(3) Isocitrate => 2-Oxoglutarate. Isocitrate + NADP+ <=> Oxalosuccinate + NADPH + H+ (R01899, EC 1.1.1.42). Catalysed by isocitrate dehydrogenase: icd (CENDO_02455). Then: Oxalosuccinate <=> 2-Oxoglutarate + CO2 (R00268, EC 1.1.1.42). Catalysed by isocitrate dehydrogenase: icd. Alternatively: Isocitrate + NADP+ <=> 2-Oxoglutarate + CO2 + NADPH + H+ (R00267, EC 1.1.1.42). Catalysed by isocitrate dehydrogenase: icd.

[Ornithine biosynthesis, glutamate => ornithine (module M00028, complete in this genome)]
(1) L-Glutamate => N-Acetyl-L-glutamate. Acetyl-CoA + L-Glutamate <=> CoA + N-Acetyl-L-glutamate (R00259, EC 2.3.1.1). Catalysed by glutamate N-acetyltransferase / amino-acid N-acetyltransferase: argJ (CENDO_05435); N-acetylglutamate synthase: mshD3 (CENDO_10140).
(2) N-Acetyl-L-glutamate => N-Acetyl-L-glutamate 5-phosphate. ATP + N-Acetyl-L-glutamate <=> ADP + N-Acetyl-L-glutamate 5-phosphate (R02649, EC 2.7.2.8). Catalysed by acetylglutamate kinase: argB (CENDO_05440).
(3) N-Acetyl-L-glutamate 5-phosphate => N-Acetyl-L-glutamate 5-semialdehyde. N-Acetyl-L-glutamate 5-semialdehyde + Orthophosphate + NADP+ <=> N-Acetyl-L-glutamate 5-phosphate + NADPH + H+ (R03443, EC 1.2.1.38). Catalysed by N-acetyl-gamma-glutamyl-phosphate reductase: argC (CENDO_05430).
(4) N-Acetyl-L-glutamate 5-semialdehyde => N-Acetylornithine. N-Acetylornithine + 2-Oxoglutarate <=> N-Acetyl-L-glutamate 5-semialdehyde + L-Glutamate (R02283, EC 2.6.1.11). Catalysed by acetylornithine/N-succinyldiaminopimelate aminotransferase: argD (CENDO_05445).
(5) N-Acetylornithine => L-Ornithine. N-Acetylornithine + L-Glutamate <=> L-Ornithine + N-Acetyl-L-glutamate (R02282, EC 2.3.1.35). Catalysed by glutamate N-acetyltransferase / amino-acid N-acetyltransferase: argJ.

[Leucine biosynthesis, 2-oxoisovalerate => 2-oxoisocaproate (module M00432, complete in this genome)]
(1) 3-Methyl-2-oxobutanoic acid + Acetyl-CoA => alpha-Isopropylmalate. alpha-Isopropylmalate + CoA <=> Acetyl-CoA + 3-Methyl-2-oxobutanoic acid + H2O (R01213, EC 2.3.3.13). Catalysed by 2-isopropylmalate synthase: leuA (CENDO_01015).
(2) alpha-Isopropylmalate => (2R,3S)-3-Isopropylmalate. alpha-Isopropylmalate <=> 2-Isopropylmaleate + H2O (R03968, EC 4.2.1.33). Catalysed by 3-isopropylmalate/(R)-2-methylmalate dehydratase large subunit: leuC (CENDO_05185); 3-isopropylmalate/(R)-2-methylmalate dehydratase small subunit: leuD (CENDO_05190). Then: (2R,3S)-3-Isopropylmalate <=> 2-Isopropylmaleate + H2O (R04001, EC 4.2.1.33). Catalysed by 3-isopropylmalate/(R)-2-methylmalate dehydratase large subunit: leuC; 3-isopropylmalate/(R)-2-methylmalate dehydratase small subunit: leuD.
(3) (2R,3S)-3-Isopropylmalate => 4-Methyl-2-oxopentanoate. (2R,3S)-3-Isopropylmalate + NAD+ <=> (2S)-2-Isopropyl-3-oxosuccinate + NADH + H+ (R04426, EC 1.1.1.85). Catalysed by 3-isopropylmalate dehydrogenase: leuB (CENDO_05095). Then: 4-Methyl-2-oxopentanoate + CO2 <=> (2S)-2-Isopropyl-3-oxosuccinate (R01652). Non-enzymatic.

[Isoleucine biosynthesis, pyruvate => 2-oxobutanoate (module M00535, partly present)]
(1) Pyruvate => (R)-2-Methylmalate. Reaction R07399. No gene is listed for this step.
(2) (R)-2-Methylmalate => 2-Methylmaleate. (R)-2-Methylmalate <=> 2-Methylmaleate + H2O (R03896, EC 4.2.1.35). Catalysed by 3-isopropylmalate/(R)-2-methylmalate dehydratase large subunit: leuC; 3-isopropylmalate/(R)-2-methylmalate dehydratase small subunit: leuD.
(3) 2-Methylmaleate => D-erythro-3-Methylmalate. 2-Methylmaleate + H2O <=> D-erythro-3-Methylmalate (R03898, EC 4.2.1.35). Catalysed by 3-isopropylmalate/(R)-2-methylmalate dehydratase large subunit: leuC; 3-isopropylmalate/(R)-2-methylmalate dehydratase small subunit: leuD.
(4) D-erythro-3-Methylmalate => 2-Oxobutanoate. 2-Oxobutanoate + CO2 + NADH + H+ <=> D-erythro-3-Methylmalate + NAD+ (R00994, EC 1.1.1.85). Catalysed by 3-isopropylmalate dehydrogenase: leuB.

[Further reactions]
  L-Aspartate => 4-Phospho-L-aspartate. ATP + L-Aspartate <=> ADP + 4-Phospho-L-aspartate (R00480, EC 2.7.2.4). Catalysed by aspartate kinase: lysC (CENDO_01035).
  4-Phospho-L-aspartate => L-Aspartate 4-semialdehyde. L-Aspartate 4-semialdehyde + Orthophosphate + NADP+ <=> 4-Phospho-L-aspartate + NADPH + H+ (R02291, EC 1.2.1.11). Catalysed by aspartate-semialdehyde dehydrogenase: asd (CENDO_01040).
  2-Oxoglutarate <=> L-Glutamate. L-Alanine + 2-Oxoglutarate <=> Pyruvate + L-Glutamate (R00258, EC 2.6.1.2). Catalysed by alanine-synthesizing transaminase: alaA (CENDO_10430).
  2-Oxoglutarate => Succinyl-CoA. 2-Oxoglutarate + CoA + NAD+ <=> Succinyl-CoA + CO2 + NADH + H+ (R08549, EC 1.2.1.105). Catalysed by dihydrolipoyl dehydrogenase: lpd (CENDO_01400); multifunctional 2-oxoglutarate metabolism enzyme: odhA (CENDO_04505).
  2-Oxoadipate => Glutaryl-CoA. 2-Oxoadipate + CoA + NAD+ <=> Glutaryl-CoA + CO2 + NADH + H+ (R01933, EC 1.2.1.-). Catalysed by dihydrolipoyl dehydrogenase: lpd.
  Pyruvate => Acetyl-CoA. Pyruvate + CoA + NAD+ <=> Acetyl-CoA + CO2 + NADH + H+ (R00209, EC 1.2.1.104). Catalysed by pyruvate dehydrogenase E1 component: aceE (CENDO_08135); dihydrolipoyl dehydrogenase: lpd; pyruvate dehydrogenase E2 component (dihydrolipoyllysine-residue acetyltransferase): aceF (CENDO_07850).
  3-Methyl-2-oxobutanoic acid => 2-Methylpropanoyl-CoA. 3-Methyl-2-oxobutanoic acid + CoA + NAD+ <=> 2-Methylpropanoyl-CoA + CO2 + NADH + H+ (R01210, EC 1.2.1.25). Catalysed by dihydrolipoyl dehydrogenase: lpd.
  2-Oxobutanoate <=> (S)-2-Aminobutanoate. (S)-2-Aminobutanoate + 2-Oxoglutarate <=> 2-Oxobutanoate + L-Glutamate (R10991, EC 2.6.1.42). Catalysed by branched-chain amino acid aminotransferase: ilvE1.
  (S)-3-Methyl-2-oxopentanoic acid => (S)-2-Methylbutanoyl-CoA. (S)-3-Methyl-2-oxopentanoic acid + CoA + NAD+ <=> (S)-2-Methylbutanoyl-CoA + CO2 + NADH + H+ (R03171, EC 1.2.1.25). Catalysed by dihydrolipoyl dehydrogenase: lpd.
  alpha-Isopropylmalate => (2R,3S)-3-Isopropylmalate. (2R,3S)-3-Isopropylmalate <=> alpha-Isopropylmalate (R10170, EC 4.2.1.33). Catalysed by 3-isopropylmalate/(R)-2-methylmalate dehydratase large subunit: leuC; 3-isopropylmalate/(R)-2-methylmalate dehydratase small subunit: leuD.
  (2R,3S)-3-Isopropylmalate => 4-Methyl-2-oxopentanoate. (2R,3S)-3-Isopropylmalate + NAD+ <=> 4-Methyl-2-oxopentanoate + CO2 + NADH + H+ (R10052, EC 1.1.1.85). Catalysed by 3-isopropylmalate dehydrogenase: leuB.
  4-Methyl-2-oxopentanoate <=> L-Leucine. L-Leucine + 2-Oxoglutarate <=> 4-Methyl-2-oxopentanoate + L-Glutamate (R01090, EC 2.6.1.42). Catalysed by branched-chain amino acid aminotransferase: ilvE1.
  4-Methyl-2-oxopentanoate => 3-Methylbutanoyl-CoA. 4-Methyl-2-oxopentanoate + CoA + NAD+ <=> 3-Methylbutanoyl-CoA + CO2 + NADH + H+ (R01651, EC 1.2.1.25). Catalysed by dihydrolipoyl dehydrogenase: lpd.
  2-(2'-Methylthio)ethylmalic acid <=> 3-(2'-Methylthio)ethylmalic acid (R08620, EC 4.2.1.170). Catalysed by 3-isopropylmalate/(R)-2-methylmalate dehydratase large subunit: leuC.
  Links 2-Oxo-5-methylthiopentanoic acid and Homomethionine. 2-Oxo-5-methylthiopentanoic acid + L-Amino acid <=> Homomethionine + 2-Oxo acid (R08622, EC 2.6.1.-). Catalysed by branched-chain amino acid aminotransferase: ilvE1.
  2-(3'-Methylthio)propylmalic acid <=> 3-(3'-Methylthio)propylmalic acid (R08624, EC 4.2.1.170). Catalysed by 3-isopropylmalate/(R)-2-methylmalate dehydratase large subunit: leuC.
  Links 2-Oxo-6-methylthiohexanoic acid and Dihomomethionine. 2-Oxo-6-methylthiohexanoic acid + L-Amino acid <=> Dihomomethionine + 2-Oxo acid (R08626, EC 2.6.1.-). Catalysed by branched-chain amino acid aminotransferase: ilvE1.
  2-(4'-Methylthio)butylmalic acid <=> 3-(4'-Methylthio)butylmalic acid (R08628, EC 4.2.1.170). Catalysed by 3-isopropylmalate/(R)-2-methylmalate dehydratase large subunit: leuC.
  2-(5'-Methylthio)pentylmalic acid <=> 3-(5'-Methylthio)pentylmalic acid (R08634, EC 4.2.1.170). Catalysed by 3-isopropylmalate/(R)-2-methylmalate dehydratase large subunit: leuC.
  2-(6'-Methylthio)hexylmalic acid <=> 3-(6'-Methylthio)hexylmalic acid (R08641, EC 4.2.1.170). Catalysed by 3-isopropylmalate/(R)-2-methylmalate dehydratase large subunit: leuC.
  2-(7'-Methylthio)heptylmalic acid <=> 3-(7'-Methylthio)heptylmalic acid (R08645, EC 4.2.1.170). Catalysed by 3-isopropylmalate/(R)-2-methylmalate dehydratase large subunit: leuC.

[Modules complete in this genome]
  Valine/isoleucine biosynthesis, pyruvate => valine / 2-oxobutanoate => isoleucine (M00019)
  Ornithine biosynthesis, glutamate => ornithine (M00028)
  Citrate cycle, first carbon oxidation, oxaloacetate => 2-oxoglutarate (M00010)
  Citrate cycle, second carbon oxidation, 2-oxoglutarate => oxaloacetate (M00011)
  Leucine biosynthesis, 2-oxoisovalerate => 2-oxoisocaproate (M00432)
  Pyruvate oxidation, pyruvate => acetyl-CoA (M00307)
